Path2Models BMID000000141779: Streptomycin biosynthesis
Organism: Streptococcus pyogenes serotype M28 (strain MGAS6180)
8 reactions and 13 genes.
The model assigns no subsystems; reactions are grouped by the KEGG pathway of their KEGG reaction, so a group may be only a fragment of its pathway. Arrows are two-way because the pipeline did not curate directions.

reaction | equation | compartment | EC | gene rule | PMID
ATP:D-glucose 6-phosphotransferase | H(+) + beta-D-glucose 6-phosphate(2-) + ADP <-> ATP + D-glucopyranose | intracellular | 2.7.1.1, 2.7.1.2 | M28_Spy1196 or M28_Spy1352 | -
dTDP-6-deoxy-L-talose:NADP+ 4-oxidoreductase | H(+) + dTDP-4-dehydro-6-deoxy-L-mannose(2-) + NADPH <-> NADP(+) + dTDP-6-deoxy-beta-L-mannose | intracellular | 1.1.1.133, 1.1.1.134 | M28_Spy0581 or MetaCyc_GHAD_635_MONOMER | -
dTDP-4-dehydro-6-deoxy-D-glucose 3,5-epimerase | dTDP-4-dehydro-6-deoxy-L-mannose(2-) <-> dTDP-4-dehydro-6-deoxy-alpha-D-glucose | intracellular | 5.1.3.13 | M28_Spy0715 or MetaCyc_GHAD_771_MONOMER | -
dTDPglucose 4,6-hydro-lyase | H2O + dTDP-4-dehydro-6-deoxy-alpha-D-glucose <-> dTDP-alpha-D-glucose | intracellular | 4.2.1.46 | M28_Spy0716 or MetaCyc_GHAD_772_MONOMER | -
dTTP:alpha-D-glucose-1-phosphate thymidylyltransferase | H(+) + diphosphate(3-) + dTDP-alpha-D-glucose <-> H(+) + dTTP(3-) + alpha-D-glucose 1-phosphate(2-) | intracellular | 2.7.7.24, 2.7.7.33 | M28_Spy0714 or MetaCyc_GHAD_770_MONOMER | -
alpha-D-Glucose 1-phosphate 1,6-phosphomutase | beta-D-glucose 6-phosphate(2-) <-> alpha-D-glucose 1-phosphate(2-) | intracellular | 5.4.2.2, 5.4.2.5 | M28_Spy0910 | -
1D-myo-inositol-3-phosphate lyase (isomerizing) | beta-D-glucose 6-phosphate(2-) <-> 1D-myo-inositol 3-phosphate(2-) | intracellular | 5.5.1.4 | - | -
1D-myo-Inositol 3-phosphate phosphohydrolase | H2O + 1D-myo-inositol 3-phosphate(2-) <-> myo-inositol + phosphate | intracellular | 3.1.3.25 | M28_Spy0930 or MetaCyc_GHAD_986_MONOMER | -